Nucleotides and nucleic acids in Bacteroides ovatus ATCC 8483
Subsystem of EMBL GEMs Bacteroides ovatus ATCC 8483, a genome-scale metabolic model of Bacteroides ovatus ATCC 8483. It holds 5 reactions and 2 genes.
The model file names no subsystems; reactions are grouped by the subsystem or pathway that their identifiers have in BiGG, VMH, KEGG or MetaCyc, so a group may be only a fragment of its pathway.

1. 3  nucleotidase  3  AMP, EC 3.1.3.6
   H2O + 3'-AMP → Adenosine + Phosphate  (cytosol)
   Genes: Bovatus_RS01655 [WP_004297856_1]

2. 3  nucleotidase  3  UMP, EC 3.1.3.6
   H2O + 3'-UMP → Phosphate + Uridine  (cytosol)
   Genes: Bovatus_RS01655 [WP_004297856_1]

3. 3  nucleotidase  3  cMP, EC 3.1.3.6
   H2O + 3'-cmp → Cytidine + Phosphate  (cytosol)
   Genes: Bovatus_RS01655 [WP_004297856_1]

4. 3  nucleotidase  guanosine 3  phosphate, EC 3.1.3.6
   H2O + 3'-GMP → Guanosine + Phosphate  (cytosol)
   Genes: Bovatus_RS01655 [WP_004297856_1]

5. Phosphoribosylaminoimidazole synthetase, EC 6.3.3.1
   ATP + 2-(Formamido)-N1-(5-phospho-D-ribosyl)acetamidine → ADP + 5-amino-1-(5-phospho-D-ribosyl)imidazole + H+ + Phosphate  (cytosol)
   Genes: Bovatus_RS21995 [WP_052588016_1]

Genes: Bovatus_RS01655, Bovatus_RS21995